One subsystem of IAI1 (AuReMe/MeneVal), a genome-scale metabolic model of an organism or community that the file does not name: 6 reactions and 7 genes.

1. UDP-N-acetylglucosamine acetyltransferase
   UDP-N-acetyl-α-D-glucosamine + a (3R)-3-hydroxydecanoyl-[acp] -> UDP-3-O-[(3R)-3-hydroxydecanoyl]-N-acetyl-α-D-glucosamine + a soluble [acyl-carrier protein]  (cytosol)
   Genes: (ECIAI1_1936) or (ECIAI1_0181)

2. UDP-3-O-acyl N-acetylglucosamine deacetylase
   UDP-3-O-[(3R)-3-hydroxydecanoyl]-N-acetyl-α-D-glucosamine + H2O -> UDP-3-O-(3-hydroxydecanoyl)-α-D-glucosamine + acetate  (cytosol)
   Genes: ECIAI1_0096

3. UDP-3-O-(3-hydroxymyristoyl)-glucosamine N-acyltransferase
   a (3R)-3-hydroxydodecanoyl-[acp] + UDP-3-O-(3-hydroxydecanoyl)-α-D-glucosamine -> UDP-2-N-[(3R)-3-hydroxydodecanoyl]-3-O-[(3R)-3-hydroxydecanoyl]-α-D-glucosamine + a soluble [acyl-carrier protein] + H+  (cytosol)
   Genes: ECIAI1_1936 and ECIAI1_0179

4. tetraacyldisaccharide-1-P synthase
   UDP-2-N-[(3R)-3-hydroxydodecanoyl]-3-O-[(3R)-3-hydroxydecanoyl]-α-D-glucosamine + lipid X (P. putida) -> lipid A disaccharide (P. putida) + UDP + H+  (cytosol)
   Genes: ECIAI1_0182

5. lipid A 4'kinase
   lipid A disaccharide (P. putida) + ATP -> lipid IVA (P. putida) + ADP + H+  (cytosol)
   Genes: ECIAI1_0956

6. UDP-2,3-diacylglucosamine pyrophosphatase
   UDP-2-N-[(3R)-3-hydroxydodecanoyl]-3-O-[(3R)-3-hydroxydecanoyl]-α-D-glucosamine + H2O -> UMP + lipid X (P. putida) + 2 H+  (cytosol)
   Genes: ECIAI1_0526

Subsystem: lipid IVA biosynthesis (P. putida)